Pentose phosphate pathway in Acholeplasma laidlawii (strain PG-8A)
Subsystem of Path2Models BMID000000141641, a genome-scale metabolic model of Acholeplasma laidlawii (strain PG-8A). It holds 20 reactions and 26 genes.
The model assigns no subsystems; reactions are grouped by the KEGG pathway of their KEGG reaction, so a group may be only a fragment of its pathway. Arrows are two-way because the pipeline did not curate directions.

- D-fructofuranose 1,6-bisphosphate(4-) <-> D-glyceraldehyde 3-phosphate + glycerone phosphate in the intracellular. D-fructose-1,6-bisphosphate D-glyceraldehyde-3-phosphate-lyase (glycerone-phosphate-forming) (EC 4.1.2.13), encoded by fba or MetaCyc_GI40_1395_MONOMER.
- D-glyceraldehyde 3-phosphate + acetaldehyde <-> 2-deoxy-D-ribofuranose 5-phosphate(2-) in the intracellular. 2-deoxy-D-ribose-5-phosphate acetaldehyde-lyase (D-glyceraldehyde-3-phosphate-forming) (EC 4.1.2.4), encoded by deoC or MetaCyc_GI40_699_MONOMER.
- H(+) + 2-deoxy-D-ribofuranose 5-phosphate(2-) + ADP <-> ATP + Deoxyribose in the intracellular. R02750 (EC 2.7.1.15), encoded by ACL_RS06795.
- 2-deoxy-alpha-D-ribose 1-phosphate(2-) <-> 2-deoxy-D-ribofuranose 5-phosphate(2-) in the intracellular. 2-deoxy-D-ribose 1-phosphate 1,5-phosphomutase (EC 5.4.2.7), encoded by deoB or MetaCyc_GI40_680_MONOMER.
- sedoheptulose 7-phosphate(2-) + D-glyceraldehyde 3-phosphate <-> D-xylulose 5-phosphate(2-) + D-ribose 5-phosphate in the intracellular. Sedoheptulose-7-phosphate:D-glyceraldehyde-3-phosphate glycolaldehyde transferase (EC 2.2.1.1), encoded by tkt or MetaCyc_GI40_62_MONOMER.
- H(+) + AMP + 5-phosphoribosyl diphosphate <-> ATP + D-ribose 5-phosphate in the intracellular. ATP:D-ribose-5-phosphate diphosphotransferase (EC 2.7.6.1), encoded by ACL_RS00095 or MetaCyc_GI40_18_MONOMER.
- alpha-D-ribose 1-phosphate(2-) <-> D-ribose 5-phosphate in the intracellular. D-Ribose 1,5-phosphomutase (EC 5.4.2.2, 5.4.2.7), encoded by deoB or ACL_RS04200 or MetaCyc_GI40_680_MONOMER.
- H(+) + ADP + D-ribose 5-phosphate <-> ATP + beta-D-ribose in the intracellular. ATP:D-ribose 5-phosphotransferase (EC 2.7.1.15), encoded by ACL_RS06795.
- D-ribulose 5-phosphate(2-) <-> D-ribose 5-phosphate in the intracellular. D-ribose-5-phosphate aldose-ketose-isomerase (EC 5.3.1.20, 5.3.1.6), encoded by rpiB.
- D-xylulose 5-phosphate(2-) <-> D-ribulose 5-phosphate(2-) in the intracellular. D-Ribulose-5-phosphate 3-epimerase (EC 5.1.3.1), encoded by rpe or MetaCyc_GI40_253_MONOMER.
- CO(2) + D-ribulose 5-phosphate(2-) + NADPH <-> 6-phosphonatooxy-D-gluconate + NADP(+) in the intracellular. 6-phospho-D-gluconate:NADP+ 2-oxidoreductase (decarboxylating) (EC 1.1.1.-, 1.1.1.44), encoded by gnd or MetaCyc_GI40_963_MONOMER.
- H2O + 6-O-phosphono-D-glucono-1,5-lactone <-> H(+) + 6-phosphonatooxy-D-gluconate in the intracellular. 6-Phospho-D-glucono-1,5-lactone lactonohydrolase (EC 3.1.1.31), encoded by ACL_RS01180 or MetaCyc_GI40_962_MONOMER.
- H(+) + 6-O-phosphono-D-glucono-1,5-lactone + NADPH <-> NADP(+) + beta-D-glucose 6-phosphate(2-) in the intracellular. D-glucose-6-phosphate:NADP+ 1-oxidoreductase (EC 1.1.1.49), encoded by zwf or MetaCyc_GI40_962_MONOMER.
- alpha-D-glucose 6-phosphate(2-) <-> beta-D-glucose 6-phosphate(2-) in the intracellular. alpha-D-Glucose 6-phosphate ketol-isomerase (EC 5.1.3.15, 5.3.1.9), encoded by ACL_RS06720.
- D-xylulose 5-phosphate(2-) + D-erythrose 4-phosphate(2-) <-> D-glyceraldehyde 3-phosphate + beta-D-fructofuranose 6-phosphate(2-) in the intracellular. D-Fructose 6-phosphate:D-glyceraldehyde-3-phosphate glycolaldehyde transferase (EC 2.2.1.1), encoded by tkt or MetaCyc_GI40_62_MONOMER.
- H(+) + D-fructofuranose 1,6-bisphosphate(4-) + ADP <-> ATP + beta-D-fructofuranose 6-phosphate(2-) in the intracellular. ATP:D-fructose-6-phosphate 1-phosphotransferase (EC 2.7.1.11), encoded by pfkA or ACL_RS05400 or MetaCyc_GI40_1091_MONOMER or MetaCyc_GI40_1092_MONOMER.
- beta-D-fructofuranose 6-phosphate(2-) <-> alpha-D-glucose 6-phosphate(2-) in the intracellular. alpha-D-Glucose 6-phosphate ketol-isomerase (EC 5.3.1.9), encoded by ACL_RS06720 or MetaCyc_GI40_1358_MONOMER.
- H2O + D-fructofuranose 1,6-bisphosphate(4-) <-> beta-D-fructofuranose 6-phosphate(2-) + phosphate in the intracellular. D-Fructose-1,6-bisphosphate 1-phosphohydrolase (EC 3.1.3.11), encoded by pfkA or ACL_RS05400.
- H(+) + AMP + D-fructofuranose 1,6-bisphosphate(4-) <-> ADP + beta-D-fructofuranose 6-phosphate(2-) in the intracellular. ADP:D-fructose-6-phosphate 1-phosphotransferase (EC 2.7.1.146), encoded by pfkA or ACL_RS05400.
- H2O + D-glucono-1,5-lactone <-> H(+) + D-gluconate in the intracellular. D-Glucono-1,5-lactone lactonohydrolase (EC 3.1.1.17), no gene assigned.

Genes: fba, MetaCyc_GI40_1395_MONOMER, pfkA, ACL_RS05400, MetaCyc_GI40_1091_MONOMER, MetaCyc_GI40_1092_MONOMER, ACL_RS06720, MetaCyc_GI40_1358_MONOMER, ACL_RS06795, deoB, MetaCyc_GI40_680_MONOMER, deoC, MetaCyc_GI40_699_MONOMER, ACL_RS00095, MetaCyc_GI40_18_MONOMER, ACL_RS04200, tkt, MetaCyc_GI40_62_MONOMER, rpiB, rpe, MetaCyc_GI40_253_MONOMER, gnd, MetaCyc_GI40_963_MONOMER, ACL_RS01180, MetaCyc_GI40_962_MONOMER, zwf